Coenzyme M Biosynthesis in an organism or community that the file does not name
Subsystem of 2015_08_27_model (marichards/methanococcus), a genome-scale metabolic model of an organism or community that the file does not name. It holds 5 reactions and 5 genes.

1. (2R)-O-phospho-3-sulfolactate sulfo-lyase, EC 4.4.1.19
   Sulfite + Phosphoenolpyruvate => 2R-Phosphosulfolactate  (cytosol)
   Genes: mmp0273

2. (R)-2-phospho-3-sulfolactate phosphohydrolase, EC 3.1.3.71
   H2O + 2R-Phosphosulfolactate => H + Phosphate + (2R)-3-sulfolactate  (cytosol)
   Genes: mmp0161

3. (R)-2-hydroxyacid:NAD+ oxidoreductase, EC 1.1.1.272
   NAD + (2R)-3-sulfolactate <=> H + NADH + 3-sulfopyruvate  (cytosol)
   Genes: mmp1133

4. sulfopyruvate carboxy-lyase, EC 4.1.1.79
   H + 3-sulfopyruvate => CO2 + sulfoacetaldehyde  (cytosol)
   Genes: mmp0411 and mmp1689

5. Coenzyme M synthesis
   H2S + H2 + sulfoacetaldehyde => H2O + CoM  (cytosol)

Genes: mmp0273, mmp0411, mmp1689, mmp1133, mmp0161